SRR9206036.asm1 (Gibbons-Lab/2021_microbiome_course_data): Valine, leucine and isoleucine degradation
Organism: an organism or community that the file does not name
6 reactions and 3 genes.
The model file names no subsystems; reactions are grouped by the subsystem or pathway that their identifiers have in BiGG, VMH, KEGG or MetaCyc, so a group may be only a fragment of its pathway.

1. 2 Methylprop 2 enoyl CoA  2 Methylbut 2 enoyl CoA (ECOAH9ir), EC 4.2.1.17
   Trans-2-Methylbut-2-enoyl-CoA + H2O => (S)-3-Hydroxy-2-methylbutyryl-CoA  (cytosol)

2. 3 hydroxyacyl CoA dehydrogenase  2 Methylacetoacetyl CoA (HACD9), EC 1.1.1.178, 1.1.1.35
   (S)-3-Hydroxy-2-methylbutyryl-CoA + NAD+ <=> 2-Methyl-3-acetoacetyl-CoA + H+ + NADH  (cytosol)
   Genes: k141_54_57

3. 2-Methylacetyl-CoA thiolase (MACCOAT), EC 2.3.1.16, 2.3.1.9
   2-Methyl-3-acetoacetyl-CoA + CoA => Acetyl-CoA + Propanoyl-CoA  (cytosol)

4. 2-oxoisovalerate dehydrogenase (acylating; 4-methyl-2-oxopentaoate) (OIVD1r), EC 1.2.1.25
   4-Methyl-2-oxopentanoate + CoA + NAD+ <=> CO2 + Isovaleryl-CoA + NADH  (cytosol)
   Genes: k141_5_1 or k141_65_172

5. 2-oxoisovalerate dehydrogenase (acylating; 3-methyl-2-oxobutanoate) (OIVD2), EC 1.2.1.25
   3-Methyl-2-oxobutanoate + CoA + NAD+ => CO2 + Isobutyryl-CoA + NADH  (cytosol)
   Genes: k141_5_1 or k141_65_172

6. 2-oxoisovalerate dehydrogenase (acylating; 3-methyl-2-oxopentanoate) (OIVD3), EC 1.2.1.25
   (S)-3-Methyl-2-oxopentanoate + CoA + NAD+ => 2-Methylbutanoyl-CoA + CO2 + NADH  (cytosol)
   Genes: k141_5_1 or k141_65_172

Genes: k141_54_57, k141_5_1, k141_65_172